NAD metabolism in Escherichia coli KTE41
Subsystem of AGORA2 Escherichia coli KTE41, a genome-scale metabolic model of Escherichia coli KTE41, version 2.01. It holds 18 reactions and 16 genes.

1. L-aspartate oxidase, EC 1.4.3.16
   L-aspartate + H2O + O2 -> Hydrogen peroxide + Ammonium + Oxaloacetate  (cytosol)
   Genes: WGC_RS07520

2. L-aspartate oxidase, EC 1.4.3.16
   L-aspartate + Fumarate -> H+ + Iminoaspartate + Succinate  (cytosol)

3. quinolinate synthase, EC 4.1.99.-
   Dihydroxyacetone phosphate + Iminoaspartate -> 2 H2O + phosphate + quinolinate(2-)  (cytosol)
   Genes: 1169358.3.1382.peg

4. Nicotinate-Nucleotide Diphosphorylase (Carboxylating), EC 2.4.2.19
   2 H+ + 5-Phospho-alpha-D-ribose 1-diphosphate + quinolinate(2-) -> CO2 + Nicotinate D-ribonucleotide + Diphosphate  (cytosol)
   Genes: 1169358.3.586.peg

5. Nicotinate-Nucleotide Adenylyltransferase, EC 2.7.7.1, 2.7.7.18
   ATP + H+ + Nicotinate D-ribonucleotide -> Deamino-NAD+ + Diphosphate  (cytosol)
   Genes: 1169358.3.1280_4.peg

6. NAD synthase (nh3), EC 6.3.1.5, 6.3.5.1
   ATP + Deamino-NAD+ + Ammonium -> AMP + H+ + NAD+ + Diphosphate  (cytosol)
   Genes: 1169358.3.2480.peg

7. Nicotinate-nucleotide dimethylbenzimidazole phosphoribosyltransferase, EC 2.4.2.21
   5,6-Dimethylbenzimidazole + Nicotinate D-ribonucleotide -> N1-(5-Phospho-alpha-D-ribosyl)-5,6-dimethylbenzimidazole + H+ + Nicotinate  (cytosol)
   Genes: WGC_RS10350

8. NAPRTase, EC 2.4.2.11
   H+ + Nicotinate + 5-Phospho-alpha-D-ribose 1-diphosphate -> Nicotinate D-ribonucleotide + Diphosphate  (cytosol)
   Genes: WGC_RS15690

9. Nicotinate D-Ribonucleotide Phosphohydrolase, EC 3.1.3.-, 3.1.3.5
   H2O + Nicotinate D-ribonucleotide -> Nicotinate D-ribonucleoside + phosphate  (cytosol)
   Genes: WGC_RS17855

10. nucleotide phosphatase, EC 2.4.2.1
   H+ + Nicotinate + alpha-D-Ribose 1-phosphate <-> Nicotinate D-ribonucleoside + phosphate  (cytosol)
   Genes: WGC_RS20955

11. L-aspartate oxidase, EC 1.4.3.16
   L-aspartate + O2 -> Hydrogen peroxide + H+ + Iminoaspartate  (cytosol)
   Genes: 1169358.3.3332.peg

12. NAD Kinase, EC 2.7.1.23
   ATP + NAD+ -> ADP + H+ + NADP+  (cytosol)
   Genes: WGC_RS07330

13. NAD kinase (dTTP), EC 2.7.1.23
   dTTP + NAD+ -> dTDP + H+ + NADP+  (cytosol)
   Genes: WGC_RS07330

14. nicotinamide-nucleotide adenylyltransferase, EC 2.7.7.1, 2.7.7.18
   ATP + H+ + NMN -> NAD+ + Diphosphate  (cytosol)
   Genes: WGC_RS20925

15. NMN phosphatase, EC 3.1.3.2
   ADP + H+ + NMN -> ATP + N-Ribosylnicotinamide  (cytosol)
   Genes: WGC_RS20925

16. Purine-Nucleoside Phosphorylase, EC 2.4.2.-, 2.4.2.1
   phosphate + N-Ribosylnicotinamide <-> H+ + Nicotinamide + alpha-D-Ribose 1-phosphate  (cytosol)
   Genes: WGC_RS20955

17. nicotinamidase, EC 3.5.1.19
   H2O + Nicotinamide -> Nicotinate + Ammonium  (cytosol)
   Genes: WGC_RS11415

18. NAD(P) transhydrogenase (B-specific), EC 1.6.1.1
   NAD+ + NADPH <-> NADH + NADP+  (cytosol)
   Genes: WGC_RS00225 or WGC_RS12260 or WGC_RS12265

Genes: WGC_RS07520, 1169358.3.3332.peg, WGC_RS07330, 1169358.3.2480.peg, WGC_RS15690, WGC_RS20925, WGC_RS11415, 1169358.3.1280_4.peg, WGC_RS10350, 1169358.3.586.peg, WGC_RS20955, WGC_RS17855, 1169358.3.1382.peg, WGC_RS00225, WGC_RS12260, WGC_RS12265